AGORA2 Enterococcus faecalis SF6375: Methionine and cysteine metabolism
Organism: Enterococcus faecalis SF6375
12 reactions and 17 genes.

- S-Adenosyl-L-homocysteine + H2O <-> Adenine + S-Ribosyl-L-homocysteine in the cytosol. S-adenosylhomocysteine nucleosidase reversible (EC 3.2.2.9), encoded by WM1_RS15495 and WM1_RS15495. MetaNetX MNXR579.
- S-Ribosyl-L-homocysteine -> 4,5-dihydroxy-2,3-pentanedione + L-homocysteine in the cytosol. S-ribosylhomocysteine cleavage enzyme (EC 4.4.1.21), encoded by WM1_RS09315. MetaNetX MNXR4623.
- L-homocysteine + L-serine -> L-cystathionine + H2O in the cytosol. Cystathionine Beta-Synthase (EC 4.2.1.22), encoded by 1169280.3.1315_5.peg or 1169280.3.2554_8.peg. Rhea 10115; KEGG R01290; MetaNetX MNXR97019.
- L-cystathionine + H2O -> 2-Oxobutanoate + L-cysteine + Ammonium in the cytosol. Cystathionine G-Lyase (EC 4.4.1.1), encoded by WM1_RS17190. Rhea 14008; KEGG R01001; MetaNetX MNXR97012.
- L-cysteine + H2O -> Hydrogen sulfide + Ammonium + Pyruvate in the cytosol. Cysteine Desulfhydrase (EC 4.4.1.1), encoded by WM1_RS17190 or (WM1_RS19840 or WM1_RS16185). MetaNetX MNXR82085.
- O-Acetyl-L-serine + Hydrogen sulfide -> Acetate + L-cysteine + H+ in the cytosol. cysteine synthase (EC 2.5.1.47), encoded by 1169280.3.1315_5.peg or 1169280.3.2554_8.peg. MetaNetX MNXR30965.
- O-Acetyl-L-serine + Reduced thioredoxin + thiosulfate(2-) <-> Acetate + L-cysteine + H+ + Sulfite + Oxidized thioredoxin in the cytosol. cysteine synthase (Thiosulfate) (EC 2.5.1.47), encoded by WM1_RS10975. MetaNetX MNXR82091.
- L-Methionine Sulfoxide + Reduced thioredoxin <-> H2O + L-methionine + Oxidized thioredoxin in the cytosol. L-methionine-S-oxide reductase, reversible (EC 1.8.4.13, 1.8.4.14), encoded by WM1_RS11425. MetaNetX MNXR83306.
- ATP + H2O + L-methionine -> S-Adenosyl-L-methionine + phosphate + Diphosphate in the cytosol. Methionine Adenosyltransferase (EC 2.5.1.6), encoded by WM1_RS07080. Rhea 21083; KEGG R00177; MetaNetX MNXR101407.
- L-cystathionine + H2O -> L-homocysteine + Ammonium + Pyruvate in the cytosol. cystathionine b-lyase (EC 4.4.1.8), encoded by 1169280.3.3088_18.peg. MetaNetX MNXR93712.
- Acetyl-CoA + L-serine -> O-Acetyl-L-serine + CoA in the cytosol. Serine acetyltransferase (EC 2.3.1.30), encoded by 1169280.3.102_1.peg or 1169280.3.938_3.peg. MetaNetX MNXR4808.
- L-serine -> Ammonium + Pyruvate in the cytosol. L-Serine Ammonia-Lyase Ec:4.3.1.17, encoded by (WM1_RS05140 or WM1_RS15615) and (WM1_RS05135 or WM1_RS15610). MetaNetX MNXR84190.